GCF_002221705.2 (pascalaldo/bigg_models_data): Glycine, serine and threonine metabolism
Organism: an organism or community that the file does not name
4 reactions and 3 genes.
The model file names no subsystems; reactions are grouped by the subsystem or pathway that their identifiers have in BiGG, VMH, KEGG or MetaCyc, so a group may be only a fragment of its pathway.

1. CHOLD3
   Choline + Nicotinamide adenine dinucleotide phosphate → Betaine aldehyde + H+ + Nicotinamide adenine dinucleotide phosphate - reduced  (cytosol)
   Genes: CLOINNGCF_002221705_16070

2. SERDA
   L-Serine → 2-aminoprop-2-enoate + H2O + H+  (cytosol)
   Genes: CLOINNGCF_002221705_02965

3. APDH
   2-aminoprop-2-enoate + H2O + H+ → Ammonium + Pyruvate  (cytosol)

4. Serine racemase (SERR), EC 5.1.1.10, 5.1.1.18
   L-Serine ⇌ D-Serine  (cytosol)
   Genes: CLOINNGCF_002221705_01455

Genes: CLOINNGCF_002221705_16070, CLOINNGCF_002221705_02965, CLOINNGCF_002221705_01455